AGORA2 Escherichia coli 3006: Unassigned
Organism: Escherichia coli 3006
5 reactions and 7 genes.

reaction | equation | compartment | EC | gene rule | PMID
Propanoate:CoA ligase (AMP-forming) irreversible | ATP + H+ + Propionate -> Propinol adenylate + Diphosphate | cytosol | - | EC3006_RS02120 or WP_000078238.1 | -
Propinol Adenylate:Coa Ligase (AMP-Forming) Ec:6.2.1.17 Ec:6.2.1.1 | Propinol adenylate + CoA <-> AMP + H+ + Propanoyl-CoA | cytosol | 6.2.1.17 | EC3006_RS02120 or WP_000078238.1 | -
ATP:(R)-Glycerate 3-Phosphotransferase Ec:2.7.1.31 | ATP + D-glycerate -> 3-Phospho-D-glycerate + ADP + H+ | cytosol | 2.7.1.31 | (EC3006_RS20380 or WP_000706344.1) or (EC3006_RS14435 or EC3006_RS09900) | -
Isocitrate:NADP+ Oxidoreductase (Decarboxylating) Ec:1.1.1.42 | Isocitrate + NADP+ <-> oxalatosuccinate(3-) + H+ + NADPH | cytosol | 1.1.1.42 | EC3006_RS16650 | -
Oxalosuccinate:NADP+ Oxidoreductase (Decarboxylating) Ec:1.1.1.42 | oxalatosuccinate(3-) + H+ -> 2-Oxoglutarate + CO2 | cytosol | 1.1.1.42 | EC3006_RS16650 | -